Path2Models BMID000000140264: Benzoxazinoid biosynthesis
Organism: Escherichia coli O1:K1 / APEC
1 reaction and 1 gene.
The model assigns no subsystems; reactions are grouped by the KEGG pathway of their KEGG reaction, so a group may be only a fragment of its pathway. Arrows are two-way because the pipeline did not curate directions.

- indole + D-glyceraldehyde 3-phosphate <-> (1S,2R)-1-C-(indol-3-yl)glycerol 3-phosphate(2-) in the intracellular. (1S,2R)-1-C-(indol-3-yl)glycerol 3-phosphate D-glyceraldehyde-3-phosphate-lyase (EC 4.1.2.8, 4.2.1.20), encoded by APECO1_421.